One subsystem of 679197.3 (emmamglass/ProbioticsAndWomensHealth), a genome-scale metabolic model of Segniliparus rugosus ATCC BAA-974: 6 reactions and 8 genes.
The model file names no subsystems; reactions are grouped by the subsystem or pathway that their identifiers have in BiGG, VMH, KEGG or MetaCyc, so a group may be only a fragment of its pathway.
Gene identifiers with a prefix, such as srt:Srot_1684, appear to be sequence matches in KEGG and can belong to other species.

reaction | equation | compartment | EC | gene rule | PMID
4-carboxymethylenebut-2-en-4-olide lactonohydrolase | trans-4-Carboxymethylenebut-2-en-4-olide + H2O ⇌ Maleylacetate + H+ | cytosol | 3.1.1.45 | srt:Srot_1684 or toy:FO059_02490 or srt:Srot_1013 or dpg:DESPIGER_0862 | -
4-Carboxymethylenebut-2-en-4-olide lactonohydrolase | 4-Carboxymethylenebut-2-en-4-olide + H2O ⇌ H+ + Maleylacetate | cytosol | 3.1.1.45 | srt:Srot_1684 or toy:FO059_02490 or srt:Srot_1013 or dpg:DESPIGER_0862 | -
4-carboxymethylenebut-2-en-4-olide lactonohydrolase | 2,5-Dichloro-carboxymethylenebut-2-en-4-olide + H2O → 2,5-Dichloro-4-oxohex-2-enedioate + H+ | cytosol | 3.1.1.45 | srt:Srot_1684 or toy:FO059_02490 or srt:Srot_1013 or dpg:DESPIGER_0862 | -
2,3,5-trichlorodienelactone lactonohydrolase | 2,3,5-Trichlorodienelactone + H2O → 2,3,5-Trichloromaleylacetate + H+ | cytosol | 3.1.1.45 | srt:Srot_1684 or toy:FO059_02490 or srt:Srot_1013 or dpg:DESPIGER_0862 | -
Protoanemonin lactonohydrolase | Protoanemonin + H2O ⇌ cis-Acetylacrylate + H+ | cytosol | 3.1.1.45 | srt:Srot_1684 or toy:FO059_02490 or srt:Srot_1013 or dpg:DESPIGER_0862 | -
Chloroacetic acid halidohydrolase | Chloroacetic acid + H2O ⇌ H+ + Cl- + Glycolate | cytosol | 3.8.1.2, 3.8.1.3 | buz:AYM40_22975 or mfj:MFLOJ_00180 or msr:AU15_05540 or kphy:AOZ06_18530 | -

Subsystem: Chlorocyclohexane and chlorobenzene degradation